SRR9275519.asm1 (Gibbons-Lab/2021_microbiome_course_data): Inorganic Ion Transport and Metabolism
Organism: an organism or community that the file does not name
47 reactions and 44 genes.
The model file names no subsystems; reactions are grouped by the subsystem or pathway that their identifiers have in BiGG, VMH, KEGG or MetaCyc, so a group may be only a fragment of its pathway.

1. Calcium / sodium antiporter (1:1) (CAt6pp)
   Calcium [cytosol] + Sodium [periplasm] <-> Calcium [periplasm] + Sodium [cytosol]

2. Copper (Cu+2) ABC transporter (periplasm) (CU2abcpp), EC 3.6.3.4
   ATP [cytosol] + Copper [cytosol] + H2O [cytosol] -> ADP [cytosol] + Copper [periplasm] + H+ [cytosol] + Phosphate [cytosol]
   Genes: k141_25_122 or k141_28_12

3. Iron (II) transport via ABC system (periplasm) (FE2abcpp)
   ATP [cytosol] + Fe2+ [periplasm] + H2O [cytosol] -> ADP [cytosol] + Fe2+ [cytosol] + H+ [cytosol] + Phosphate [cytosol]
   Genes: k141_20_88 or (k141_46_145 and k141_46_146)

4. Iron (II) transport in via proton symport (periplasm) (FE2t2pp)
   Fe2+ [periplasm] + H+ [periplasm] -> Fe2+ [cytosol] + H+ [cytosol]
   Genes: k141_39_98

5. Iron transport from ferric-dicitrate via ABC system (periplasm) (FE3DCITabcpp)
   ATP [cytosol] + Fe(III)dicitrate [periplasm] + H2O [cytosol] -> ADP [cytosol] + 2 Citrate [cytosol] + Iron (Fe3+) [cytosol] + H+ [cytosol] + Phosphate [cytosol]
   Genes: k141_31_232 or k141_46_192

6. Fe-enterobactin transport via ABC system (periplasm) (FEENTERabcpp), EC 3.6.3.34
   ATP [cytosol] + Fe-enterobactin [periplasm] + H2O [cytosol] -> ADP [cytosol] + Fe-enterobactin [cytosol] + H+ [cytosol] + Phosphate [cytosol]

7. Fe-enterobactin reduction (Fe(III)-unloading) (FEENTERR1)
   FADH2 + 2 Fe-enterobactin -> 2 Enterochelin + FAD + 2 Fe2+ + 2 H+  (cytosol)

8. Enterochelin transport (secretion periplasm) (FEENTERtex)
   Enterochelin [periplasm] + H+ [periplasm] -> Enterochelin [extracellular space] + H+ [cytosol]

9. Ferroxidase (FEROpp), EC 1.16.3.1
   4 Fe2+ + 4 H+ + O2 -> 4 Iron (Fe3+) + 2 H2O  (periplasm)

10. Iron (III) transport via ABC system (periplasm to cytoplasm) (FE3abcpp), EC 3.6.3.30
   ATP [cytosol] + Iron (Fe3+) [periplasm] + H2O [cytosol] -> ADP [cytosol] + Iron (Fe3+) [cytosol] + H+ [cytosol] + Phosphate [cytosol]
   Genes: k141_26_86 or (k141_26_86 and k141_45_125)

11. Hydrogen sulfide oxidation (H2SO)
   Hydrogen sulfide + 2 O2 -> 2 H+ + Sulfate  (cytosol)
   Genes: none (spontaneous)

12. Mercury (Hg+2) ABC transporter (periplasm) (HG2abcpp)
   ATP [cytosol] + H2O [cytosol] + Mercury charged 2 [cytosol] -> ADP [cytosol] + H+ [cytosol] + Mercury charged 2 [periplasm] + Phosphate [cytosol]
   Genes: k141_25_122 or k141_28_12

13. Magnesium (Mg+2) ABC transporter (ubtake, periplasm) (MG2uabcpp), EC 3.6.3.2
   ATP [cytosol] + H2O [cytosol] + Magnesium [periplasm] -> ADP [cytosol] + H+ [cytosol] + Magnesium [cytosol] + Phosphate [cytosol]
   Genes: k141_26_156 or k141_38_15

14. Sodium proton antiporter (H:NA is 2) (periplasm) (NAt3_2pp)
   2 H+ [periplasm] + Sodium [cytosol] -> 2 H+ [cytosol] + Sodium [periplasm]
   Genes: k141_20_62

15. Sodium transport out via proton antiport (cytoplasm to periplasm) (NAt3pp)
   H+ [periplasm] + Sodium [cytosol] -> H+ [cytosol] + Sodium [periplasm]
   Genes: k141_25_36

16. Ammonia reversible transport (periplasm) (NH4tpp)
   Ammonium [periplasm] <-> Ammonium [cytosol]
   Genes: k141_25_35 (can also be spontaneous)

17. O2 transport via diffusion (periplasm) (O2tpp)
   O2 [periplasm] <-> O2 [cytosol]
   Genes: none (spontaneous)

18. Phosphate transport via ABC system (uptake, periplasm) (PIuabcpp), EC 3.6.3.27
   ATP [cytosol] + H2O [cytosol] + Phosphate [periplasm] -> ADP [cytosol] + H+ [cytosol] + 2 Phosphate [cytosol]
   Genes: (k141_45_248 and k141_45_250) or (k141_45_248 and k141_45_249 and k141_45_250) or (k141_45_248 and k141_45_249 and k141_45_250 and k141_45_251)

19. Salmochelin S4 Fe III transport via ABC system periplasm (SALCHS4FEabcpp)
   ATP [cytosol] + H2O [cytosol] + Salmochelin-S4-Fe-III [periplasm] -> ADP [cytosol] + H+ [cytosol] + Phosphate [cytosol] + Salmochelin-S4-Fe-III [cytosol]

20. Salmochelin S4 Fe III reduction Fe III unloading (SALCHS4FER1)
   FADH2 + 2 Salmochelin-S4-Fe-III -> FAD + 2 Fe2+ + 4 H+ + 2 Salmochelin-S4  (cytosol)

21. Salmochelin S4 transport secretion periplasm (SALCHS4tex)
   H+ [periplasm] + Salmochelin-S4 [periplasm] -> H+ [cytosol] + Salmochelin-S4 [extracellular space]

22. Selenite transport via diffusion, cytosol (SELTt)
   Selenite [extracellular space] <-> Selenite [cytosol]

23. Selenatenate transport via ABC system (periplasm) (SELabcpp)
   ATP [cytosol] + H2O [cytosol] + Selenate [periplasm] -> ADP [cytosol] + H+ [cytosol] + Phosphate [cytosol] + Selenate [cytosol]
   Genes: k141_45_125 or (k141_25_85 and k141_26_86) or (k141_25_85 and k141_45_62) or (k141_25_85 and k141_26_86 and k141_42_50)

24. SELt
   Selenate [extracellular space] <-> Selenate [cytosol]

25. Selenate transport via proton symport (periplasm) (SELtpp)
   2 H+ [periplasm] + Selenate [periplasm] -> 2 H+ [cytosol] + Selenate [cytosol]
   Genes: k141_25_85 and k141_45_62

26. Selenite ABC transporter (periplasm) (SLNTabcpp)
   ATP [cytosol] + H2O [cytosol] + Selenite [periplasm] -> ADP [cytosol] + H+ [cytosol] + Phosphate [cytosol] + Selenite [cytosol]
   Genes: k141_25_85 and k141_45_62

27. Selenite transport via proton symport (periplasm) (SLNTtpp)
   H+ [periplasm] + Selenite [periplasm] -> H+ [cytosol] + Selenite [cytosol]
   Genes: k141_25_85 and k141_45_62

28. Sulfate transport via ABC system (periplasm) (SULabcpp), EC 3.6.3.25
   ATP [cytosol] + H2O [cytosol] + Sulfate [periplasm] -> ADP [cytosol] + H+ [cytosol] + Phosphate [cytosol] + Sulfate [cytosol]
   Genes: k141_38_39 or k141_45_339 or k141_45_62 or (k141_25_85 and k141_31_159) or (k141_25_85 and k141_45_125) or (k141_25_85 and k141_45_62) or (k141_25_85 and k141_26_86 and k141_42_50)

29. Thiosulfate transport via ABC system (periplasm) (TSULabcpp), EC 3.6.3.25
   ATP [cytosol] + H2O [cytosol] + Thiosulfate [periplasm] -> ADP [cytosol] + H+ [cytosol] + Phosphate [cytosol] + Thiosulfate [cytosol]
   Genes: k141_45_339 or k141_45_62 or (k141_25_85 and k141_31_159) or (k141_25_85 and k141_45_125) or (k141_25_85 and k141_45_62) or (k141_25_85 and k141_26_86 and k141_42_50)

30. Cadmium (Cd+2) ABC transporter (periplasm) (CD2abcpp), EC 3.6.3.3, 3.6.3.46
   ATP [cytosol] + Cadmium [cytosol] + H2O [cytosol] -> ADP [cytosol] + Cadmium [periplasm] + H+ [cytosol] + Phosphate [cytosol]
   Genes: k141_25_122 or k141_28_12

31. Cadmium (+2) transport in via permease (no H+) (CD2tpp)
   Cadmium [periplasm] -> Cadmium [cytosol]

32. Cadmium (Cd+2) transport out via proton antiport (periplasm) (CD2t3pp)
   Cadmium [cytosol] + H+ [periplasm] -> Cadmium [periplasm] + H+ [cytosol]
   Genes: k141_26_93

33. Chloride transport out via proton antiport (2:1) (periplasm) (CLt3_2pp)
   2 Chloride [cytosol] + H+ [periplasm] -> 2 Chloride [periplasm] + H+ [cytosol]
   Genes: k141_25_110 or k141_38_27

34. Chloride ion transport in via diffusion (periplasm) (CLtipp)
   Chloride [periplasm] -> Chloride [cytosol]
   Genes: k141_25_110

35. Cobalt (Co+2) ABC transporter (periplasm) (COBALT2abcpp)
   ATP [cytosol] + Co2+ [cytosol] + H2O [cytosol] -> ADP [cytosol] + Co2+ [periplasm] + H+ [cytosol] + Phosphate [cytosol]
   Genes: k141_25_122 or k141_28_12 or (k141_31_238 and k141_45_315)

36. Cobalt II transport via ABC system periplasm I (Cobalt2abcppI)
   ATP [cytosol] + Co2+ [periplasm] + H2O [cytosol] -> ADP [cytosol] + Co2+ [cytosol] + H+ [cytosol] + Phosphate [cytosol]
   Genes: k141_20_72 or (k141_31_238 and k141_45_315)

37. Cobalt (Co+2) transport out via proton antiport (periplasm) (COBALT2t3pp)
   Co2+ [cytosol] + H+ [periplasm] -> Co2+ [periplasm] + H+ [cytosol]
   Genes: k141_26_93

38. Potassium transport in via proton symport (periplasm) (Kt2pp)
   H+ [periplasm] + Potassium [periplasm] -> H+ [cytosol] + Potassium [cytosol]
   Genes: k141_31_243 or k141_42_7

39. Potassium transport out via proton antiport (periplasm) (Kt3pp)
   H+ [periplasm] + Potassium [cytosol] -> H+ [cytosol] + Potassium [periplasm]
   Genes: k141_25_36

40. Manganese (Mn+2) transport out via proton antiport (periplasm) (MN2t3pp)
   H+ [periplasm] + Manganese [cytosol] -> H+ [cytosol] + Manganese [periplasm]
   Genes: k141_26_93

41. Manganese Mn2 transport via ABC system periplasm (MNabc_1), EC 3.6.3.35
   ATP [cytosol] + H2O [cytosol] + Manganese [periplasm] -> ADP [cytosol] + H+ [cytosol] + Manganese [cytosol] + Phosphate [cytosol]
   Genes: k141_31_182 or k141_46_145 or (k141_46_145 and k141_46_146)

42. Nickle (Ni+2) ABC transporter (periplasm) (NI2abcpp), EC 3.6.3.24
   ATP [cytosol] + H2O [cytosol] + Nickel [cytosol] -> ADP [cytosol] + H+ [cytosol] + Nickel [periplasm] + Phosphate [cytosol]
   Genes: k141_25_122 or k141_28_12 or k141_45_44 or k141_46_74

43. Nickel transport via ABC system (uptake, periplasm) (NI2uabcpp), EC 3.6.3.24
   ATP [cytosol] + H2O [cytosol] + Nickel [periplasm] -> ADP [cytosol] + H+ [cytosol] + Nickel [cytosol] + Phosphate [cytosol]
   Genes: k141_20_72 or k141_26_147 or k141_26_156 or (k141_26_115 and k141_26_149) or (k141_31_238 and k141_45_315) or (k141_45_45 and k141_45_46) or (k141_26_115 and k141_26_149 and k141_46_119) or (k141_26_149 and k141_45_44 and k141_45_46 and k141_45_47 and k141_46_74)

44. Nickle (Ni+2) transport out via proton antiport (periplasm) (NI2t3pp)
   H+ [periplasm] + Nickel [cytosol] -> H+ [cytosol] + Nickel [periplasm]
   Genes: k141_26_93

45. Zinc (Zn+2) ABC transporter, efflux (periplasm) (ZN2abcpp), EC 3.6.3.5
   ATP [cytosol] + H2O [cytosol] + Zinc [cytosol] -> ADP [cytosol] + H+ [cytosol] + Phosphate [cytosol] + Zinc [periplasm]
   Genes: k141_25_122 or k141_28_12

46. Zinc (Zn+2) transport via ABC system (periplasm) (ZNabcpp), EC 3.6.3.5
   ATP [cytosol] + H2O [cytosol] + Zinc [periplasm] -> ADP [cytosol] + H+ [cytosol] + Phosphate [cytosol] + Zinc [cytosol]
   Genes: k141_46_145 or k141_46_59

47. Zinc (Zn+2) transport out via proton antiport (periplasm) (ZN2t3pp)
   H+ [periplasm] + Zinc [cytosol] -> H+ [cytosol] + Zinc [periplasm]
   Genes: k141_26_93

Genes: k141_25_122, k141_28_12, k141_26_93, k141_25_110, k141_38_27, k141_31_238, k141_45_315, k141_20_72, k141_20_88, k141_46_145, k141_46_146, k141_39_98, k141_31_232, k141_46_192, k141_26_86, k141_45_125, k141_31_243, k141_42_7, k141_25_36, k141_26_156, k141_38_15, k141_31_182, k141_20_62, k141_25_35, k141_45_44, k141_46_74, k141_26_147, k141_26_115, k141_26_149, k141_45_45, k141_45_46, k141_46_119, k141_45_47, k141_45_248, k141_45_250, k141_45_249, k141_45_251, k141_25_85, k141_45_62, k141_42_50, k141_38_39, k141_45_339, k141_31_159, k141_46_59